One subsystem of Skeletal Muscle ['T3(81400)'] (ACabbia/tissueModels-distance), a genome-scale metabolic model of an organism or community that the file does not name: 3 reactions and 4 genes.
The model file names no subsystems; reactions are grouped by the subsystem or pathway that their identifiers have in BiGG, VMH, KEGG or MetaCyc, so a group may be only a fragment of its pathway.

1. 13-cis-retinoic acid isomerase
   all-trans-retinoate ⇌ isotretinoin  (cytoplasm)
   Genes: HGNC:4632 or HGNC:4632 or HGNC:4638 or HGNC:4626

2. retinol acyltransferase
   fatty acyl-CoA + All-trans-Retinol → coenzyme A(4-) + 4 H+ + fatty acid retinol  (cytoplasm)

3. retinyl ester hydrolase
   H2O + fatty acid retinol → fatty acid anion + H+ + All-trans-Retinol  (cytoplasm)
   Genes: HGNC:24887

Subsystem: VITAMIN A METABOLISM